AGORA2 Streptococcus mutans 66 2A: Glycine, serine, alanine, and threonine metabolism
Organism: Streptococcus mutans 66 2A
13 reactions and 14 genes.

reaction | equation | compartment | EC | gene rule | PMID
ASPKi: aspartate kinase, irreversible | L-aspartate + ATP => 4-Phospho-L-aspartate + ADP | cytosol | - | 857111.3.929.peg | -
ASAD: aspartate-semialdehyde dehydrogenase | L-Aspartate 4-semialdehyde + Nicotinamide adenine dinucleotide phosphate + hydrogenphosphate <=> 4-Phospho-L-aspartate + proton + Nicotinamide adenine dinucleotide phosphate - reduced | cytosol | 1.2.1.11 | 857111.3.67_2.peg | -
CHOLD: choline dehydrogenase | Choline + Nicotinamide adenine dinucleotide => betaine aldehyde + proton + Nicotinamide adenine dinucleotide - reduced | cytosol | 1.1.1.-, 1.1.1.1 | SMU94_RS05445 or SMU94_RS00320 | -
GCCb: glycine cleavage complex | S-Aminomethyldihydrolipoylprotein + 5,6,7,8-Tetrahydrofolate => Dihydrolipolprotein + 5,10-Methylenetetrahydrofolate + Ammonium | cytosol | 2.1.2.10 | WP_002276187.1 or SMU94_RS02760 | -
GCCc: glycine-cleavage complex | Dihydrolipolprotein + Nicotinamide adenine dinucleotide => proton + Lipoylprotein + Nicotinamide adenine dinucleotide - reduced | cytosol | 1.8.1.4 | WP_002304341.1 | -
GHMT2r: Glycine Hydroxymethyltransferase, Reversible | L-serine + 5,6,7,8-Tetrahydrofolate <=> Glycine + Water + 5,10-Methylenetetrahydrofolate | cytosol | 2.1.2.1 | 857111.3.423.peg | -
HSDx: homoserine dehydrogenase (NADH) | L-homoserine + Nicotinamide adenine dinucleotide <=> L-Aspartate 4-semialdehyde + proton + Nicotinamide adenine dinucleotide - reduced | cytosol | 1.1.1.3 | 857111.3.46.peg | -
HSDy: homoserine dehydrogenase (NADPH) | L-homoserine + Nicotinamide adenine dinucleotide phosphate <=> L-Aspartate 4-semialdehyde + proton + Nicotinamide adenine dinucleotide phosphate - reduced | cytosol | 1.1.1.3 | 857111.3.46.peg | -
HSK: homoserine kinase | ATP + L-homoserine => ADP + proton + O-phosphonato-L-homoserine(2-) | cytosol | 2.7.1.39 | 857111.3.47_6.peg | -
THRS: Threonine Synthase | Water + O-phosphonato-L-homoserine(2-) => hydrogenphosphate + L-threonine | cytosol | 4.2.3.1 | 857111.3.216.peg | -
THRD_L: L-Threonine Deaminase | L-threonine => 2-Oxobutanoate + Ammonium | cytosol | 4.3.1.19 | 857111.3.1016_3.peg | -
PSERT: Phosphoserine Transaminase | 3-phosphonatooxypyruvate(3-) + L-glutamate => 2-Oxoglutarate + O-Phospho-L-serine | cytosol | 2.6.1.52 | 857111.3.820_2.peg | -
PSP_L: Phosphoserine Phosphatase (L-Serine) | Water + O-Phospho-L-serine => hydrogenphosphate + L-serine | cytosol | 3.1.3.3 | 857111.3.1226_4.peg | -

Genes: 857111.3.67_2.peg, 857111.3.929.peg, SMU94_RS05445, SMU94_RS00320, WP_002276187.1, SMU94_RS02760, WP_002304341.1, 857111.3.423.peg, 857111.3.46.peg, 857111.3.47_6.peg, 857111.3.820_2.peg, 857111.3.1226_4.peg, 857111.3.1016_3.peg, 857111.3.216.peg